One carbon pool by folate in an organism or community that the file does not name
Subsystem of MEint6647_SEED_model (celawson87/reverseEcology), a genome-scale metabolic model of an organism or community that the file does not name. It holds 4 reactions and 2 genes.
The model file names no subsystems; reactions are grouped by the subsystem or pathway that their identifiers have in BiGG, VMH, KEGG or MetaCyc, so a group may be only a fragment of its pathway.

- NADP + 5-Methyltetrahydrofolate <-> H+ + 5-10-Methylenetetrahydrofolate + NADPH in the cytosol_0. 5-methyltetrahydrofolate:NADP+ oxidoreductase (EC 1.7.99.5), encoded by MEint6647_CDS_1763.
- 5-Methyltetrahydrofolate + NAD <-> H+ + NADH + 5-10-Methylenetetrahydrofolate in the cytosol_0. 5-methyltetrahydrofolate:NAD+ oxidoreductase (EC 1.5.1.20), encoded by MEint6647_CDS_1763.
- ATP + Tetrahydrofolate + Formate <-> 10-Formyltetrahydrofolate + Phosphate + ADP in the cytosol_0. Formate:tetrahydrofolate ligase (ADP-forming) (EC 3.5.4.9), encoded by MEint6647_CDS_1768.
- H2O + 5-10-Methenyltetrahydrofolate <-> 10-Formyltetrahydrofolate + H+ in the cytosol_0. 5,10-Methenyltetrahydrofolate 5-hydrolase(decyclizing) (EC 3.5.4.9), encoded by MEint6647_CDS_1768.

Genes: MEint6647_CDS_1763, MEint6647_CDS_1768